Butanoate metabolism in Aeromonas hydrophila 259
Subsystem of AGORA2 Aeromonas hydrophila 259, a genome-scale metabolic model of Aeromonas hydrophila 259, version 2.01. It holds 10 reactions and 15 genes.

1. (S)-3-Hydroxybutanoyl-coa[c] 3-epimerase, EC 5.1.2.3
   (S)-3-hydroxybutanoyl-CoA(4-) <-> (R)-3-hydroxybutanoyl-CoA(4-)  (cytosol)
   Genes: (F882_RS0121820 or F882_RS0108095) or (F882_RS0108095 or F882_RS0121820)

2. acetolactate decarboxylase, EC 4.1.1.5
   (S)-2-Acetolactate + proton -> (R)-Acetoin + Carbon dioxide  (cytosol)
   Genes: WP_010634814.1 or F882_RS0102365

3. acetoin dehydrogenase complex, EC 2.3.1.190
   (R)-Acetoin + Coenzyme A + Nicotinamide adenine dinucleotide <-> Acetaldehyde + Acetyl-CoA + proton + Nicotinamide adenine dinucleotide - reduced  (cytosol)

4. acyl-CoA dehydrogenase (hexanoyl-CoA), EC 1.3.8.1
   proton + trans-Hex-2-enoyl-CoA + Nicotinamide adenine dinucleotide - reduced <-> Hexanoyl-CoA (n-C6:0CoA) + Nicotinamide adenine dinucleotide  (cytosol)
   Genes: F882_RS0100725 or F882_RS0118375

5. (R)-3-Hydroxybutanoate:NAD+ oxidoreductase, EC 1.1.1.30
   (R)-3-hydroxybutyrate + Nicotinamide adenine dinucleotide <-> Acetoacetate + proton + Nicotinamide adenine dinucleotide - reduced  (cytosol)
   Genes: F882_RS0106880 or F882_RS0105650

6. glutaryl-CoA dehydrogenase, EC 1.3.8.6
   Flavin adenine dinucleotide oxidized + glutaryl-CoA(5-) + proton -> crotonoyl-CoA(4-) + Carbon dioxide + Flavin adenine dinucleotide reduced  (cytosol)
   Genes: F882_RS0120430

7. acyl-CoA dehydrogenase (butanoyl-CoA), EC 1.3.8.1
   crotonoyl-CoA(4-) + proton + Nicotinamide adenine dinucleotide - reduced <-> Butanoyl-CoA + Nicotinamide adenine dinucleotide  (cytosol)
   Genes: F882_RS0118375 or F882_RS0100725

8. acyl-CoA dehydrogenase (butanoyl-CoA)
   Butanoyl-CoA + Flavin adenine dinucleotide oxidized -> crotonoyl-CoA(4-) + Flavin adenine dinucleotide reduced  (cytosol)
   Genes: F882_RS0108630 or WP_017784750.1

9. Hydroxymethylglutaryl-CoA lyase, EC 4.1.3.4
   Hydroxymethylglutaryl-CoA -> Acetoacetate + Acetyl-CoA  (cytosol)
   Genes: F882_RS0108610 or WP_017784746.1

10. succinate-semialdehyde dehydrogenase (NAD), reversible, EC 1.2.1.16, 1.2.1.24
   Water + Nicotinamide adenine dinucleotide + Succinic semialdehyde <-> 2 proton + Nicotinamide adenine dinucleotide - reduced + Succinate  (cytosol)
   Genes: WP_017785244.1 or WP_017784751.1